One subsystem of DP (cumbof/muODE), a genome-scale metabolic model of an organism or community that the file does not name: 17 reactions and 5 genes.

- H2O + Acetyl-CoA + Oxaloacetate -> H+ + CoA + Citrate in the cytosol. acetyl-CoA:oxaloacetate C-acetyltransferase (thioester-hydrolysing) (EC 2.3.3.3, 2.3.3.16, 2.3.3.1), encoded by DS996359_1_57. KEGG R00351; MetaNetX MNXR96920.
- Citrate <-> Isocitrate in the cytosol. citrate hydroxymutase (EC 4.2.1.3), encoded by DS996359_1_87. KEGG R01324; MetaNetX MNXR95384.
- NADP + Isocitrate -> CO2 + NADPH + 2-Oxoglutarate in the cytosol. Isocitrate:NADP+ oxidoreductase (decarboxylating) (EC 1.1.1.42), encoded by DS996359_1_56. KEGG R00267; MetaNetX MNXR100781.
- NAD + 2-Oxoglutarate + CoA -> CO2 + NADH + Succinyl-CoA in the cytosol. 2-Oxoglutarate dehydrogenase complex (EC 1.8.1.4), encoded by DS996355_1_197. KEGG R08549; MetaNetX MNXR95655.
- NADP + Isocitrate <-> H+ + NADPH + Oxalosuccinate in the cytosol. Isocitrate:NADP+ oxidoreductase (decarboxylating) (EC 1.1.1.42), encoded by DS996359_1_56. KEGG R01899; MetaNetX MNXR105340.
- H+ + Oxalosuccinate -> CO2 + 2-Oxoglutarate in the cytosol. oxalosuccinate carboxy-lyase (2-oxoglutarate-forming) (EC 1.1.1.42), encoded by DS996359_1_56. KEGG R00268; MetaNetX MNXR105305.
- NADP + D-threo-Isocitric acid <-> H+ + NADPH + Oxalosuccinate in the cytosol. Isocitrate:NADP+ oxidoreductase (EC 1.1.1.42), encoded by DS996359_1_56.
- NADP + D-erythro-Isocitric acid <-> H+ + NADPH + Oxalosuccinate in the cytosol. Isocitrate:NADP+ oxidoreductase (EC 1.1.1.42), encoded by DS996359_1_56.
- Isocitrate <-> H2O + cis-Aconitate in the cytosol. isocitrate hydro-lyase (cis-aconitate-forming) (EC 4.2.1.3), encoded by DS996359_1_87. KEGG R01900; MetaNetX MNXR95387.
- Citrate <-> H2O + cis-Aconitate in the cytosol. citrate hydro-lyase (cis-aconitate-forming) (EC 4.2.1.3), encoded by DS996359_1_87. KEGG R01325; MetaNetX MNXR95386.
- D-threo-Isocitric acid <-> H2O + cis-Aconitate in the cytosol. isocitrate hydro-lyase (cis-aconitate-forming) (EC 4.2.1.3), encoded by DS996359_1_87.
- D-erythro-Isocitric acid <-> H2O + cis-Aconitate in the cytosol. isocitrate hydro-lyase (cis-aconitate-forming) (EC 4.2.1.3), encoded by DS996359_1_87.
- Citrate <-> D-threo-Isocitric acid in the cytosol. citrate hydroxymutase (EC 4.2.1.3), encoded by DS996359_1_87.
- NADP + D-threo-Isocitric acid -> CO2 + NADPH + 2-Oxoglutarate in the cytosol. Isocitrate:NADP+ oxidoreductase (decarboxylating) (EC 1.1.1.42), encoded by DS996359_1_56.
- Citrate <-> D-erythro-Isocitric acid in the cytosol. citrate hydroxymutase (EC 4.2.1.3), encoded by DS996359_1_87.
- NADP + D-erythro-Isocitric acid -> CO2 + NADPH + 2-Oxoglutarate in the cytosol. Isocitrate:NADP+ oxidoreductase (decarboxylating) (EC 1.1.1.42), encoded by DS996359_1_56.
- L-Malate <-> H2O + Fumarate in the cytosol. (S)-malate hydro-lyase (fumarate-forming) (EC 4.2.1.2), encoded by DS996355_1_428. KEGG R01082; MetaNetX MNXR99705.

Subsystem: TCA cycle I (prokaryotic)